One subsystem of Clostridium_acetobutylicum_EA_2018_SEED_model (marcelo-nd/bacarena_DF), a genome-scale metabolic model of Clostridium acetobutylicum EA 2018: 8 reactions and 8 genes.
The model file names no subsystems; reactions are grouped by the subsystem or pathway that their identifiers have in BiGG, VMH, KEGG or MetaCyc, so a group may be only a fragment of its pathway.

1. rxn04723, EC 1.2.1.-
   H2O + NAD + 3-Methylsalicylaldehyde <=> NADH + 2 H+ + 3-Methylsalicylate  (cytosol_0)
   Genes: fig|863638.3.peg.597 or fig|863638.3.peg.23 or fig|863638.3.peg.2431

2. rxn04712, EC 4.1.99.-
   Fumarate + 2-Methylnaphthalene => Naphthyl-2-methyl-succinic acid  (cytosol_0)
   Genes: fig|863638.3.peg.726 or fig|863638.3.peg.2937

3. 2 naphthylmethanol NAD oxidoreductase, EC 1.1.1.1
   NAD + (2-Naphthyl)methanol <=> NADH + H+ + 2-Naphthaldehyde  (cytosol_0)
   Genes: fig|863638.3.peg.3951 or fig|863638.3.peg.3845 or fig|863638.3.peg.3819

4. rxn04737, EC 1.2.1.-
   H2O + NAD + 2-Naphthaldehyde <=> NADH + 2 H+ + 2-Naphthoic acid  (cytosol_0)
   Genes: fig|863638.3.peg.2431 or fig|863638.3.peg.23 or fig|863638.3.peg.597

5. salicylaldehyde:NAD+ oxidoreductase, EC 1.2.1.-, 1.2.1.65
   H2O + NAD + Salicylaldehyde <=> NADH + 2 H+ + SALC  (cytosol_0)
   Genes: fig|863638.3.peg.23 or fig|863638.3.peg.2431 or fig|863638.3.peg.597

6. 1 hydroxymethylnaphthalene NAD oxidoreductase, EC 1.1.1.1
   NAD + 1-Naphthalenemethanol <=> NADH + H+ + 1-Naphthaldehyde  (cytosol_0)
   Genes: fig|863638.3.peg.3819 or fig|863638.3.peg.3845 or fig|863638.3.peg.3951

7. rxn04727, EC 1.2.1.-
   H2O + NAD + 1-Naphthaldehyde <=> NADH + 2 H+ + 1-Naphthoic acid  (cytosol_0)
   Genes: fig|863638.3.peg.23 or fig|863638.3.peg.2431 or fig|863638.3.peg.597

8. rxn04744, EC 1.2.1.-
   H2O + NAD + 4-Hydroxymethylsalicylaldehyde <=> NADH + 2 H+ + 4-Hydroxymethylsalicylate  (cytosol_0)
   Genes: fig|863638.3.peg.23 or fig|863638.3.peg.2431 or fig|863638.3.peg.597

Genes: fig|863638.3.peg.597, fig|863638.3.peg.23, fig|863638.3.peg.2431, fig|863638.3.peg.726, fig|863638.3.peg.2937, fig|863638.3.peg.3951, fig|863638.3.peg.3845, fig|863638.3.peg.3819

Subsystem: Naphthalene degradation